A KEGG organism pathway
Organism: Arthrobacter sp. YC-RL1 (Prokaryotes > Bacteria > Actinomycetota > Arthrobacter)
Derived from the reference map by orthology, which does not show that the pathway is active here.

Reaction sequence 1 (genes listed for only part of it)
1. L-Glutamate => L-Glutamyl-tRNA(Glu). tRNA(Glu) + L-Glutamate + ATP <=> L-Glutamyl-tRNA(Glu) + Diphosphate + AMP (R05578, EC 6.1.1.17). Catalysed by glutamyl-tRNA synthetase: ATC04_10730, ATC04_16435.
2. L-Glutamyl-tRNA(Glu) => (S)-4-Amino-5-oxopentanoate. L-Glutamyl-tRNA(Glu) + NADPH + H+ <=> (S)-4-Amino-5-oxopentanoate + tRNA(Glu) + NADP+ (R04109, EC 1.2.1.70). Catalysed by glutamyl-tRNA reductase: ATC04_06915.
3. (S)-4-Amino-5-oxopentanoate => 5-Aminolevulinate. 5-Aminolevulinate <=> (S)-4-Amino-5-oxopentanoate (R02272, EC 5.4.3.8). Catalysed by glutamate-1-semialdehyde 2,1-aminomutase: ATC04_06955.
4. 5-Aminolevulinate => Porphobilinogen. 2 5-Aminolevulinate <=> Porphobilinogen + 2 H2O (R00036, EC 4.2.1.24). Catalysed by porphobilinogen synthase: ATC04_06950.
5. Porphobilinogen => Hydroxymethylbilane. 4 Porphobilinogen + H2O <=> Hydroxymethylbilane + 4 Ammonia (R00084, EC 2.5.1.61). Catalysed by hydroxymethylbilane synthase: ATC04_06940.
6. Hydroxymethylbilane => Uroporphyrinogen III. Hydroxymethylbilane <=> Uroporphyrinogen III + H2O (R03165, EC 4.2.1.75). Catalysed by uroporphyrinogen-III synthase: ATC04_03175, ATC04_06945.
7. Uroporphyrinogen III => Coproporphyrinogen III. Uroporphyrinogen III <=> Coproporphyrinogen III + 4 CO2 (R03197, EC 4.1.1.37). Catalysed by uroporphyrinogen decarboxylase: ATC04_06920.
8. Coproporphyrinogen III => Protoporphyrinogen IX. Reaction R03220 or R06895. No gene is listed for this step.
9. Protoporphyrinogen IX => Protoporphyrin. Protoporphyrinogen IX + 3 Oxygen <=> Protoporphyrin + 3 Hydrogen peroxide (R03222, EC 1.3.3.4). Catalysed by protoporphyrinogen/coproporphyrinogen III oxidase: ATC04_06925.
10. Protoporphyrin => Heme. Protoporphyrin + Fe2+ <=> Heme + 2 H+ (R00310, EC 4.98.1.1). Catalysed by protoporphyrin/coproporphyrin ferrochelatase: ATC04_06935.

Reaction sequence 2 (genes listed for only part of it)
1. L-Glutamyl-tRNA(Glu) => (S)-4-Amino-5-oxopentanoate. Reaction R04109 (ATC04_06915), as in step 2 of reaction sequence 1.
2. (S)-4-Amino-5-oxopentanoate => 5-Aminolevulinate. Reaction R02272 (ATC04_06955), as in step 3 of reaction sequence 1.
3. 5-Aminolevulinate => Porphobilinogen. Reaction R00036 (ATC04_06950), as in step 4 of reaction sequence 1.
4. Porphobilinogen => Hydroxymethylbilane. Reaction R00084 (ATC04_06940), as in step 5 of reaction sequence 1.
5. Hydroxymethylbilane => Uroporphyrinogen III. Reaction R03165 (ATC04_03175, ATC04_06945), as in step 6 of reaction sequence 1.
6. Uroporphyrinogen III => Coproporphyrinogen III. Reaction R03197 (ATC04_06920), as in step 7 of reaction sequence 1.
7. Coproporphyrinogen III => Coproporphyrin III. Coproporphyrinogen III + 3 Oxygen <=> Coproporphyrin III + 3 Hydrogen peroxide (R04178, EC 1.3.3.15). Catalysed by protoporphyrinogen/coproporphyrinogen III oxidase: ATC04_06925.
8. Coproporphyrin III => Fe-coproporphyrin III. Fe-coproporphyrin III + 2 H+ <=> Coproporphyrin III + Fe2+ (R11329, EC 4.99.1.9). Catalysed by protoporphyrin/coproporphyrin ferrochelatase: ATC04_06935.
9. Fe-coproporphyrin III => Heme. Reaction R11522. No gene is listed for this step.

Further reactions
* Uroporphyrinogen III => Precorrin 2. 2 S-Adenosyl-L-methionine + Uroporphyrinogen III <=> 2 S-Adenosyl-L-homocysteine + Precorrin 2 (R03194, EC 2.1.1.107). Catalysed by uroporphyrin-III C-methyltransferase: ATC04_03180, ATC04_08540.
* Uroporphyrinogen I => Coproporphyrinogen I. Uroporphyrinogen I <=> Coproporphyrinogen I + 4 CO2 (R04972, EC 4.1.1.37). Catalysed by uroporphyrinogen decarboxylase: ATC04_06920.
* Fe2+ => Fe3+. Oxygen + 4 Fe2+ + 4 H+ <=> 4 Fe3+ + 2 H2O (R00078, EC 1.16.3.1). Catalysed by multicopper oxidase: ATC04_14775.
* Heme => Heme O. Heme + H2O + trans,trans-Farnesyl diphosphate <=> Heme O + Diphosphate (R07411, EC 2.5.1.141). Catalysed by heme o synthase: ATC04_08265.
* Heme O => Heme A. Heme O + H2O + 2 Acceptor <=> Heme A + 2 Reduced acceptor (R07412, EC 1.17.99.9). Catalysed by heme a synthase: ATC04_08280.
* Heme => Biliverdin + Fe2+. Heme + 6 Reduced ferredoxin + 3 Oxygen + 6 H+ <=> Biliverdin + Fe2+ + CO + 6 Oxidized ferredoxin + 3 H2O (R11579, EC 1.14.15.20). Catalysed by heme oxygenase (biliverdin-producing, ferredoxin): ATC04_16645.

The pathway described above: Porphyrin metabolism - Arthrobacter sp. YC-RL1
KEGG pathway ary00860
Class: Metabolism > Metabolism of cofactors and vitamins
